blankName (saracardoso/Metabolic_Models): Transport reactions (part 12 of 21)
Organism: Homo sapiens
4034 reactions and 586 genes.

2116. MAR04277
   NH3 [cytosol] → NH3 [nucleus] Closed in the default model.

2117. MAR04535
   CMP-N-acetylneuraminate [cytosol] ⇌ CMP-N-acetylneuraminate [nucleus]
   Genes: SLC35A1

2118. MAR04893
   H2O [cytosol] ⇌ H2O [nucleus]

2119. MAR04904
   O2 [cytosol] ⇌ O2 [nucleus]

2120. MAR04916
   CoA [cytosol] ⇌ CoA [nucleus]
   Evidence: PMID 14598172

2121. MAR05422
   PPi [cytosol] ⇌ PPi [nucleus]

2122. MAR05423
   CTP [cytosol] ⇌ CTP [nucleus]

2123. MAR06617
   thioredoxin [cytosol] ⇌ thioredoxin [nucleus]

2124. MAR06619
   oxidized thioredoxin [cytosol] ⇌ oxidized thioredoxin [nucleus]

2125. MAR07653
   5-pp-inspP5 [cytosol] → 5-pp-inspP5 [nucleus] Closed in the default model.

2126. MAR07664
   biocytin [cytosol] → biocytin [nucleus] Closed in the default model.

2127. MAR07712
   AMP [cytosol] → AMP [nucleus] Closed in the default model.

2128. MAR07763
   H2O2 [cytosol] ⇌ H2O2 [nucleus]

2129. MAR07764
   Pi [cytosol] ⇌ Pi [nucleus]

2130. MAR07765
   SAM [cytosol] ⇌ SAM [nucleus]

2131. MAR07767
   SAH [cytosol] ⇌ SAH [nucleus]

2132. MAR07773
   NAD+ [cytosol] → NAD+ [nucleus] Closed in the default model.

2133. MAR07786
   ATP [cytosol] → ATP [nucleus] Closed in the default model.

2134. MAR07792
   GTP [cytosol] ⇌ GTP [nucleus]

2135. MAR07795
   ITP [cytosol] → ITP [nucleus] Closed in the default model.

2136. MAR07796
   UTP [cytosol] ⇌ UTP [nucleus]
   Genes: (NUP160 and NUP133 and NUP37 and NUP98 and NUP107 and NUP43 and NUP85) or NUP50 or NUP188 or NUP93 or NUP88 or NUP155 or NUP153 or NUP214 or NUP210 or NUP42 or NUP54 or NUP58 or NUP210L or RANBP2 or NUP205 or NUP35 or NUP62CL or NUP62 or LENG9

2137. MAR07855
   dITP [cytosol] → dITP [nucleus] Closed in the default model.

2138. MAR07857
   dTTP [cytosol] → dTTP [nucleus] Closed in the default model.

2139. MAR07860
   dCTP [cytosol] ⇌ dCTP [nucleus]

2140. MAR07877
   dIDP [cytosol] → dIDP [nucleus] Closed in the default model.

2141. MAR08028
   [protein]-N6,N6,N6-trimethyl-L-lysine [nucleus] → [protein]-N6,N6,N6-trimethyl-L-lysine [endoplasmic reticulum]

2142. MAR08082
   cGMP [cytosol] → cGMP [nucleus] Closed in the default model.

2143. MAR08412
   O2- [cytosol] ⇌ O2- [nucleus]

2144. MAR08639
   DNA [cytosol] ⇌ DNA [nucleus]
   Genes: NUP160 and TPR and NDC1 and NUP133 and NUP37 and SEH1L and NUP50 and AAAS and NUP188 and RAE1 and NUP93 and NUP88 and NUP98 and NUP107 and NUP155 and GLE1 and NUP43 and NUP153 and NUP85 and NUP214 and NUP210 and NUP42 and NUP54 and NUP58 and RANBP2 and AHCTF1 and NUP205 and SEC13 and DDX19B and NUP35 and POM121 and NUP62

2145. MAR08789
   nicotinamide D-ribonucleotide [cytosol] → nicotinamide D-ribonucleotide [nucleus] Closed in the default model.

2146. MAR08837
   phosphatidylinositol-4,5-bisphosphate [cytosol] → phosphatidylinositol-4,5-bisphosphate [nucleus] Closed in the default model.

2147. MAR08838
   1-phosphatidyl-1D-myo-inositol-4-phosphate [cytosol] ⇌ 1-phosphatidyl-1D-myo-inositol-4-phosphate [nucleus]

2148. MAR08839
   1D-myo-inositol-1,3,4,5,6-pentakisphosphate [cytosol] → 1D-myo-inositol-1,3,4,5,6-pentakisphosphate [nucleus] Closed in the default model.

2149. MAR08840
   1D-myo-inositol-1,3,4,6-tetrakisphosphate [cytosol] → 1D-myo-inositol-1,3,4,6-tetrakisphosphate [nucleus] Closed in the default model.

2150. MAR08841
   1D-myo-inositol-1,4-bisphosphate [cytosol] → 1D-myo-inositol-1,4-bisphosphate [nucleus] Closed in the default model.

2151. MAR08842
   inositol-1-phosphate [cytosol] → inositol-1-phosphate [nucleus] Closed in the default model.

2152. MAR08843
   myo-inositol-hexakisphosphate [cytosol] → myo-inositol-hexakisphosphate [nucleus] Closed in the default model.

2153. MAR08844
   1D-myo-inositol-bisdiphosphate-tetrakisphosphate [cytosol] → 1D-myo-inositol-bisdiphosphate-tetrakisphosphate [nucleus] Closed in the default model.

2154. MAR08845
   triphosphate [cytosol] ⇌ triphosphate [nucleus]

2155. MAR08909
   IDP [cytosol] → IDP [nucleus] Closed in the default model.

2156. MAR09673
   tetrahydrobiopterin [nucleus] ⇌ tetrahydrobiopterin [cytosol]

2157. Transport of 5,6,7,8-Tetrahydrobiopterin (MAR10489)
   tetrahydrobiopterin [cytosol] ⇌ tetrahydrobiopterin [extracellular]
   Evidence: PMID 24870542

2158. MAR09674
   1,2-diacylglycerol-LD-TAG pool [nucleus] → 1,2-diacylglycerol-LD-TAG pool [cytosol] Closed in the default model.

2159. Diacylglycerol Transport (MAR00142), EC 2.7.1.107
   1,2-diacylglycerol-LD-TAG pool [extracellular] ⇌ 1,2-diacylglycerol-LD-TAG pool [cytosol]

2160. MAR00791
   D-galactosyl-N-acylsphingosine [cytosol] → D-galactosyl-N-acylsphingosine [lysosome] Closed in the default model.

2161. MAR00796
   SM pool [cytosol] → SM pool [lysosome] Closed in the default model.

2162. MAR05249
   SM pool [lysosome] → SM pool [endoplasmic reticulum]

2163. MAR00771
   SM pool [cytosol] ⇌ SM pool [endoplasmic reticulum]

2164. MAR00798
   sphingosine [cytosol] ⇌ sphingosine [lysosome]

2165. MAR00802
   globotriaosylceramide [cytosol] ⇌ globotriaosylceramide [lysosome]

2166. MAR00831
   GM1 [cytosol] → GM1 [lysosome] Closed in the default model.

2167. MAR00913
   psychosine [cytosol] ⇌ psychosine [lysosome]

2168. MAR00929
   PAPS [cytosol] → PAPS [lysosome] Closed in the default model.

2169. MAR02087
   4-hydroxy-17beta-estradiol [cytosol] → 4-hydroxy-17beta-estradiol [lysosome] Closed in the default model.

2170. MAR02090
   17beta-estradiol-3,4-semiquinone [cytosol] → 17beta-estradiol-3,4-semiquinone [lysosome] Closed in the default model.

2171. MAR02101
   17beta-estradiol-2,3-semiquinone [cytosol] ⇌ 17beta-estradiol-2,3-semiquinone [lysosome]

2172. MAR03987
   chitobiose [extracellular] → chitobiose [lysosome]
   Evidence: PMID 17267599

2173. MAR04887
   H2O [cytosol] → H2O [lysosome]
   Evidence: PMID 3888072, 4684694

2174. MAR04907
   ADP [lysosome] + ATP [cytosol] → ADP [cytosol] + ATP [lysosome]
   Genes: NME1-NME2 or NME3 or NME4 or NME5 or NME7 or AK9 or NME6 or NME1 or NME2
   Evidence: PMID 1459, 18406340, 8132483, 14598172

2175. MAR04962
   N-acetylglucosamine [lysosome] → N-acetylglucosamine [cytosol]
   Evidence: PMID 3988731, 6706970, 7050120

2176. MAR04960
   N-acetylglucosamine [cytosol] → N-acetylglucosamine [endoplasmic reticulum]
   Evidence: PMID 3988731, 6706970, 7050120 Closed in the default model.

2177. MAR05047
   Pi [lysosome] → Pi [cytosol]
   Genes: SLC25A19
   Evidence: PMID 8691743

2178. MAR05048
   arginine [lysosome] → arginine [cytosol]
   Genes: SLC36A1
   Evidence: PMID 17466261, 7718542, 10049700, 10072483, 10391915, 10574970, 11004451, 11311135, 11389679, 11557028, 11564694, 11742812, 11827462, 12117417, 12824232, 14574404, 14770310, 7690540, 9751058, 9759917, 12883891, 16288981, 1904693, 4424190, 6432599, 9868191, 15465786, 16082501

2179. MAR05049
   asparagine [lysosome] → asparagine [cytosol]
   Genes: SLC36A1
   Evidence: PMID 11452978

2180. MAR05050
   aspartate [lysosome] → aspartate [cytosol]
   Genes: SLC36A1

2181. MAR05051
   cysteine [lysosome] → cysteine [cytosol]
   Genes: SLC36A1
   Evidence: PMID 911815

2182. MAR05052
   glutamine [lysosome] → glutamine [cytosol]
   Genes: SLC36A1
   Evidence: PMID 11311135, 11742806, 15280038, 16785209, 9829974

2183. MAR05053
   glycine [lysosome] → glycine [cytosol]
   Genes: SLC36A1
   Evidence: PMID 16171773, 911815 Closed in the default model.

2184. MAR05054
   histidine [lysosome] → histidine [cytosol]
   Genes: SLC36A1
   Evidence: PMID 14770310, 11004451, 15465786, 16082501, 17466261, 7718542, 10049700, 10072483, 10391915, 10574970, 11311135, 11389679, 11557028, 11564694, 11742812, 11827462, 12117417, 12824232, 14574404, 7690540, 9751058, 9759917, 12883891, 16288981, 1904693, 4424190, 6432599, 9868191 Closed in the default model.

2185. MAR05055
   leucine [lysosome] → leucine [cytosol]
   Genes: SLC36A1
   Evidence: PMID 911815, 12930836, 16288981

2186. MAR05056
   lysine [lysosome] → lysine [cytosol]
   Genes: SLC36A1
   Evidence: PMID 17466261, 7718542, 10049700, 10072483, 10391915, 10574970, 11004451, 11311135, 11389679, 11557028, 11564694, 11742812, 11827462, 12117417, 12824232, 14574404, 14770310, 7690540, 9751058, 9759917, 12883891, 16288981, 1904693, 4424190, 6432599, 9868191, 15465786, 16082501

2187. MAR05057
   methionine [lysosome] → methionine [cytosol]
   Genes: SLC36A1
   Evidence: PMID 12930836, 16288981, 911815, 10049700, 10574970, 11389679, 11557028, 11564694, 12824232, 14574404

2188. MAR05058
   phenylalanine [lysosome] → phenylalanine [cytosol]
   Genes: SLC36A1
   Evidence: PMID 10049700, 10574970, 11389679, 11557028, 11564694, 12824232, 14574404

2189. MAR05059
   proline [lysosome] → proline [cytosol]
   Genes: SLC36A1
   Evidence: PMID 11004451, 911815 Closed in the default model.

2190. MAR05060
   serine [lysosome] → serine [cytosol]
   Genes: SLC36A1
   Evidence: PMID 11004451, 911815

2191. MAR05061
   tryptophan [lysosome] → tryptophan [cytosol]
   Genes: SLC36A1

2192. MAR05062
   tyrosine [lysosome] → tyrosine [cytosol]
   Genes: OCA2 or SLC36A1
   Evidence: PMID 12930836, 16288981, 911815, 10049700, 10574970, 11389679, 11557028, 11564694, 12824232, 14574404

2193. MAR05063
   valine [lysosome] → valine [cytosol]
   Genes: SLC36A1

2194. MAR05064
   alanine [lysosome] → alanine [cytosol]
   Genes: SLC36A1
   Evidence: PMID 4684694, 911815 Closed in the default model.

2195. MAR05065
   isoleucine [lysosome] → isoleucine [cytosol]
   Genes: SLC36A1
   Evidence: PMID 11004451, 11078698, 11311135, 11742806, 16785209, 911815

2196. MAR05066
   threonine [lysosome] → threonine [cytosol]
   Genes: SLC36A1
   Evidence: PMID 911815

2197. MAR05067
   glutamate [lysosome] → glutamate [cytosol]
   Genes: SLC36A1

2198. MAR05226
   GM2A [cytosol] → GM2A [lysosome] Closed in the default model.

2199. MAR05228
   apocytochrome-C [cytosol] → apocytochrome-C [lysosome] Closed in the default model.

2200. MAR05230
   LPL [cytosol] → LPL [lysosome] Closed in the default model.

2201. MAR07199
   [protein]-L-serine [cytosol] → [protein]-L-serine [lysosome] Closed in the default model.

2202. MAR07198
   [protein]-L-serine [lysosome] ⇌ [protein]-L-serine [endoplasmic reticulum]

2203. MAR07432
   [protein]-L-serine [Golgi apparatus] ⇌ [protein]-L-serine [lysosome]

2204. MAR07252
   D-xylose [lysosome] → D-xylose [cytosol]

2205. MAR08867
   D-xylose [cytosol] ⇌ D-xylose [extracellular]
   Genes: SLC2A3

2206. MAR07283
   [protein]-L-asparagine [cytosol] → [protein]-L-asparagine [lysosome] Closed in the default model.

2207. MAR07284
   [protein]-L-asparagine [lysosome] ⇌ [protein]-L-asparagine [endoplasmic reticulum]

2208. MAR07430
   mannose [lysosome] → mannose [cytosol]

2209. MAR04973
   mannose [cytosol] ⇌ mannose [extracellular]
   Genes: SLC2A3 or SLC2A1 or SLC2A2
   Evidence: PMID 12750891

2210. MAR04975
   mannose [extracellular] + Na+ [extracellular] → mannose [cytosol] + Na+ [cytosol]
   Genes: SLC5A9 Closed in the default model.

2211. MAR07470
   UDP-N-acetyl-D-galactosamine [cytosol] ⇌ UDP-N-acetyl-D-galactosamine [lysosome]

2212. MAR07711
   AMP [cytosol] → AMP [lysosome] Closed in the default model.

2213. MAR07720
   CMP [cytosol] → CMP [lysosome] Closed in the default model.

2214. MAR07724
   dTMP [cytosol] → dTMP [lysosome] Closed in the default model.

2215. MAR07730
   CoA [cytosol] → CoA [lysosome] Closed in the default model.

2216. MAR07732
   dephospho-CoA [cytosol] → dephospho-CoA [lysosome] Closed in the default model.

2217. MAR07762
   H2O2 [cytosol] ⇌ H2O2 [lysosome]

2218. MAR07799
   ATP [cytosol] + 3 H+ [cytosol] + H2O [cytosol] → ADP [cytosol] + 4 H+ [lysosome] + Pi [cytosol]
   Genes: ATP6V0A1 or ATP6V1H or ATP6AP1 or ATP6V0A4 or TCIRG1 or ATP6V0B or ATP6V0D2 or ATP6V0D1 or ATP6V0A2 or ATP6V0C Closed in the default model.

2219. MAR07907
   de-Fuc form of PA6 [extracellular] → de-Fuc form of PA6 [lysosome] Closed in the default model.

2220. MAR07927
   10-formyl-THF [cytosol] ⇌ 10-formyl-THF [lysosome]

2221. MAR08118
   pentaglutamyl-folate(DHF) [cytosol] → pentaglutamyl-folate(DHF) [lysosome] Closed in the default model.

2222. MAR08131
   dihydrofolate [cytosol] ⇌ dihydrofolate [lysosome]

2223. MAR08196
   beta-GalNAc-globoside [cytosol] → beta-GalNAc-globoside [lysosome] Closed in the default model.

2224. MAR08200
   alpha-GalNAc-globoside [cytosol] → alpha-GalNAc-globoside [lysosome] Closed in the default model.

2225. MAR08203
   globoside [cytosol] ⇌ globoside [lysosome]

2226. MAR08208
   sulfatide galactocerebroside [cytosol] ⇌ sulfatide galactocerebroside [lysosome]

2227. MAR08216
   digalactosylceramide [cytosol] ⇌ digalactosylceramide [lysosome]

2228. MAR08370
   N-acetylgalactosamine [lysosome] → N-acetylgalactosamine [cytosol]

2229. MAR08193
   N-acetylgalactosamine [cytosol] → N-acetylgalactosamine [Golgi apparatus] Closed in the default model.

2230. N-Acetylgalactosamine Export (MAR11322)
   N-acetylgalactosamine [cytosol] → N-acetylgalactosamine [extracellular]
   Evidence: PMID 25901891

2231. MAR08588
   maltose [cytosol] ⇌ maltose [lysosome]

2232. MAR08590
   maltotriose [cytosol] ⇌ maltotriose [lysosome]

2233. MAR08753
   methanol [cytosol] → methanol [lysosome] Closed in the default model.

2234. MAR08765
   galactose [lysosome] → galactose [cytosol]

2235. MAR04858
   galactose [cytosol] → galactose [extracellular]
   Genes: SLC2A3 or SLC2A1 or SLC2A8 or SLC2A2 or SLC2A10
   Evidence: PMID 11780753, 11882499, 12750891, 16669350, 1701966, 3399500 Closed in the default model.

2236. MAR08876
   galactose [extracellular] + Na+ [extracellular] → galactose [cytosol] + Na+ [cytosol]
   Genes: SLC5A9 Closed in the default model.

2237. D-Galactose Transport via Proton Symport (MAR11410), EC 2.4.1.92
   galactose [extracellular] + 2 H+ [extracellular] ⇌ galactose [cytosol] + 2 H+ [cytosol]
   Genes: SLC5A1
   Evidence: PMID 11024018, 11034615, 12748858, 2490366, 8063771

2238. MAR08877
   galactose [extracellular] + 2 Na+ [extracellular] → galactose [cytosol] + 2 Na+ [cytosol]
   Genes: SLC5A1 Closed in the default model.

2239. Transport of D-Galactose from Extracellular Space to Cytosol of Mucosal Cells in Small Intestine (MAR06894)
   ATP [cytosol] + galactose [extracellular] + H2O [cytosol] + 2 Na+ [extracellular] → ADP [cytosol] + galactose [cytosol] + H+ [cytosol] + 2 Na+ [cytosol] + Pi [cytosol]
   Genes: SLC5A1
   Evidence: PMID 20522896, 14642859 Closed in the default model.

2240. MAR08858
   UDP [cytosol] ⇌ UDP [lysosome]

2241. MAR08875
   6-deoxy-L-galactose [lysosome] → 6-deoxy-L-galactose [cytosol]

2242. MAR08885
   glucose [lysosome] → glucose [cytosol]

2243. MAR05029
   glucose [cytosol] → glucose [extracellular]
   Genes: SLC2A3 or SLC2A9 or SLC2A1 or SLC2A11 or SLC2A8 or SLC5A2 or SLC2A5 or SLC2A12 or SLC2A6 or SLC2A2 or SLC2A14 or SLC2A4 or SLC2A7 or SLC2A10
   Evidence: PMID 11780753, 11780754, 11882499, 16314530, 16669350, 9770484 Closed in the default model.

2244. MAR05450
   glucose [extracellular] + Na+ [extracellular] → glucose [cytosol] + Na+ [cytosol]
   Genes: SLC5A9 or SLC5A2 or SLC5A12 or SLC5A10 or SLC5A11
   Evidence: PMID 12748858 Closed in the default model.

2245. MAR07675
   glucose [cytosol] ⇌ glucose [Golgi apparatus]
   Genes: SLC2A1

2246. MAR05027
   glucose [cytosol] ⇌ glucose [endoplasmic reticulum]
   Genes: SLC2A1
   Evidence: PMID 11780753, 11780754, 11882499, 16314530, 16669350, 9770484

2247. Glucose Transport via Membrane Vesicle (MAR01377), EC 3.2.1.31
   glucose [endoplasmic reticulum] → glucose [extracellular]
   Evidence: PMID 11882499 Closed in the default model.

2248. MAR08884
   glucose [extracellular] + 2 Na+ [extracellular] → glucose [cytosol] + 2 Na+ [cytosol]
   Genes: SLC5A1 Closed in the default model.

2249. Transport of D-Glucose  via Proton Symport (MAR01378), EC 3.2.1.50
   glucose [extracellular] + 2 H+ [extracellular] → glucose [cytosol] + 2 H+ [cytosol]
   Genes: SLC5A1
   Evidence: PMID 11024018, 11034615, 12748858, 2490366, 8063771 Closed in the default model.

2250. Transport of D-Glucose from Extracellular Space to Cytosol of Mucosal Cells in Small Intestine (MAR06895)
   ATP [cytosol] + glucose [extracellular] + H2O [cytosol] + 2 Na+ [extracellular] → ADP [cytosol] + glucose [cytosol] + H+ [cytosol] + 2 Na+ [cytosol] + Pi [cytosol]
   Genes: SLC5A1
   Evidence: PMID 20522896, 14642859 Closed in the default model.

2251. MAR08908
   H+ [cytosol] + L-iduronic acid [cytosol] ⇌ H+ [lysosome] + L-iduronic acid [lysosome]
   Genes: SLC17A5

2252. MAR09672
   fatty acid pool [lysosome] → fatty acid pool [cytosol]

2253. MAR08720
   fatty acid pool [cytosol] → fatty acid pool [extracellular] Closed in the default model.

2254. fatty acid pool transport (Cytosol to Peroxisome) (MAR10039)
   fatty acid pool [cytosol] ⇌ fatty acid pool [peroxisome]

2255. MAR00612
   CDP-diacylglycerol-LD-PI pool [lysosome] → CDP-diacylglycerol-LD-PI pool [endoplasmic reticulum]

2256. MAR04961
   N-acetylglucosamine [lysosome] → N-acetylglucosamine [endoplasmic reticulum]
   Evidence: PMID 3988731, 6706970, 7050120 Closed in the default model.

2257. MAR05250
   PI pool [lysosome] → PI pool [endoplasmic reticulum]

2258. MAR00467
   PI pool [cytosol] ⇌ PI pool [endoplasmic reticulum]

2259. MAR05251
   PC-LD pool [lysosome] → PC-LD pool [endoplasmic reticulum]

2260. MAR00461
   PC-LD pool [cytosol] ⇌ PC-LD pool [endoplasmic reticulum]
   Genes: PCTP

2261. MAR05252
   PE-LD pool [lysosome] → PE-LD pool [endoplasmic reticulum]

2262. Transport of Lysophosphatidylethanolamine (MAR07178)
   2 PE-LD pool [cytosol] ⇌ 2 PE-LD pool [endoplasmic reticulum]
   Genes: FABP1
   Evidence: PMID 9555061, 18511927, 9054409, 9082452, 19019918

2263. MAR05253
   PS-LD pool [lysosome] → PS-LD pool [endoplasmic reticulum]

2264. MAR00466
   PS-LD pool [cytosol] ⇌ PS-LD pool [endoplasmic reticulum]

2265. MAR05255
   2-lysolecithin pool [lysosome] → 2-lysolecithin pool [endoplasmic reticulum]

2266. MAR00462
   2-lysolecithin pool [cytosol] ⇌ 2-lysolecithin pool [endoplasmic reticulum]

2267. MAR09738
   (10Z)-heptadecenoic acid [lysosome] → (10Z)-heptadecenoic acid [cytosol]

2268. MAR09739
   (11Z,14Z)-eicosadienoic acid [lysosome] → (11Z,14Z)-eicosadienoic acid [cytosol]

2269. MAR09740
   (11Z,14Z,17Z)-eicosatrienoic acid [lysosome] → (11Z,14Z,17Z)-eicosatrienoic acid [cytosol]

2270. MAR09741
   (13Z)-eicosenoic acid [lysosome] → (13Z)-eicosenoic acid [cytosol]

2271. MAR09742
   (13Z)-octadecenoic acid [lysosome] → (13Z)-octadecenoic acid [cytosol]

2272. MAR09743
   (13Z,16Z)-docosadienoic acid [lysosome] → (13Z,16Z)-docosadienoic acid [cytosol]

2273. MAR09744
   (4Z,7Z,10Z,13Z,16Z)-DPA [lysosome] → (4Z,7Z,10Z,13Z,16Z)-DPA [cytosol]

2274. MAR09745
   (6Z,9Z)-octadecadienoic acid [lysosome] → (6Z,9Z)-octadecadienoic acid [cytosol]

2275. MAR09746
   (6Z,9Z,12Z,15Z,18Z)-TPA [lysosome] → (6Z,9Z,12Z,15Z,18Z)-TPA [cytosol]

2276. MAR09747
   (6Z,9Z,12Z,15Z,18Z,21Z)-THA [lysosome] → (6Z,9Z,12Z,15Z,18Z,21Z)-THA [cytosol]

2277. MAR09748
   (7Z)-octadecenoic acid [lysosome] → (7Z)-octadecenoic acid [cytosol]

2278. MAR09749
   (7Z)-tetradecenoic acid [lysosome] → (7Z)-tetradecenoic acid [cytosol]

2279. MAR09750
   (9E)-tetradecenoic acid [lysosome] → (9E)-tetradecenoic acid [cytosol]

2280. MAR09751
   (9Z,12Z,15Z,18Z)-TTA [lysosome] → (9Z,12Z,15Z,18Z)-TTA [cytosol]

2281. MAR09752
   (9Z,12Z,15Z,18Z,21Z)-TPA [lysosome] → (9Z,12Z,15Z,18Z,21Z)-TPA [cytosol]

2282. MAR09753
   10,13,16,19-docosatetraenoic acid [lysosome] → 10,13,16,19-docosatetraenoic acid [cytosol]

2283. MAR09754
   10,13,16-docosatriynoic acid [lysosome] → 10,13,16-docosatriynoic acid [cytosol]

2284. MAR09755
   12,15,18,21-tetracosatetraenoic acid [lysosome] → 12,15,18,21-tetracosatetraenoic acid [cytosol]

2285. MAR09756
   13,16,19-docosatrienoic acid [lysosome] → 13,16,19-docosatrienoic acid [cytosol]

2286. MAR09757
   7-palmitoleic acid [lysosome] → 7-palmitoleic acid [cytosol]

2287. MAR09758
   8,11-eicosadienoic acid [lysosome] → 8,11-eicosadienoic acid [cytosol]

2288. MAR09759
   9-eicosenoic acid [lysosome] → 9-eicosenoic acid [cytosol]

2289. MAR09760
   9-heptadecylenic acid [lysosome] → 9-heptadecylenic acid [cytosol]

2290. MAR09761
   adrenic acid [lysosome] → adrenic acid [cytosol]

2291. MAR09762
   arachidonate [lysosome] → arachidonate [cytosol]

2292. MAR09763
   behenic acid [lysosome] → behenic acid [cytosol]

2293. MAR09764
   cerotic acid [lysosome] → cerotic acid [cytosol]

2294. MAR09765
   cis-cetoleic acid [lysosome] → cis-cetoleic acid [cytosol]

2295. MAR09766
   cis-erucic acid [lysosome] → cis-erucic acid [cytosol]

2296. MAR09767
   cis-gondoic acid [lysosome] → cis-gondoic acid [cytosol]

2297. MAR09768
   cis-vaccenic acid [lysosome] → cis-vaccenic acid [cytosol]

2298. MAR09769
   DHA [lysosome] → DHA [cytosol]

2299. MAR09770
   dihomo-gamma-linolenate [lysosome] → dihomo-gamma-linolenate [cytosol] Closed in the default model.

2300. MAR09771
   DPA [lysosome] → DPA [cytosol]

2301. MAR09772
   eicosanoate [lysosome] → eicosanoate [cytosol]

2302. MAR09773
   elaidate [lysosome] → elaidate [cytosol]

2303. MAR09774
   EPA [lysosome] → EPA [cytosol]

2304. MAR09775
   gamma-linolenate [lysosome] → gamma-linolenate [cytosol]

2305. MAR09776
   henicosanoic acid [lysosome] → henicosanoic acid [cytosol]

2306. MAR09777
   lauric acid [lysosome] → lauric acid [cytosol]

2307. MAR09778
   lignocerate [lysosome] → lignocerate [cytosol]

2308. MAR09779
   linoleate [lysosome] → linoleate [cytosol]

2309. MAR09780
   linolenate [lysosome] → linolenate [cytosol] Closed in the default model.

2310. MAR09781
   margaric acid [lysosome] → margaric acid [cytosol]

2311. MAR09782
   mead acid [lysosome] → mead acid [cytosol]

2312. MAR09783
   myristic acid [lysosome] → myristic acid [cytosol]

2313. MAR09784
   nervonic acid [lysosome] → nervonic acid [cytosol]

2314. MAR00339
   ATP [cytosol] + H2O [cytosol] + nervonic acid [cytosol] → ADP [cytosol] + H+ [cytosol] + nervonic acid [extracellular] + Pi [cytosol]
   Genes: ABCA1 Closed in the default model.

2315. MAR00336
   nervonic acid [extracellular] → nervonic acid [cytosol]
   Genes: SLC27A6 or FABP3 or SLC27A1 or CD36 or SLC27A3 or FABP2 or FABP1 or FABP7 or FABP5 or SLC27A4 or FABP6 or FABP4 or FABP12 or FABP9

2316. MAR08947, EC 6.2.1.-
   Na+ [extracellular] + nervonic acid [extracellular] → Na+ [cytosol] + nervonic acid [cytosol]
   Genes: SLC27A6 or SLC27A1 or SLC27A3 or SLC27A4 Closed in the default model.

2317. Transport of 15-Tetracosenoate, Diffusion (MAR11581)
   ATP [cytosol] + H2O [cytosol] + nervonic acid [extracellular] → ADP [cytosol] + H+ [cytosol] + nervonic acid [cytosol] + Pi [cytosol]
   Genes: SLC27A5 or SLC27A6 or SLC27A1 or SLC27A2 or SLC27A3 or SLC27A4
   Evidence: PMID 16868315, 17901542, 16357361, 17495600 Closed in the default model.

2318. MAR09785
   nonadecylic acid [lysosome] → nonadecylic acid [cytosol]

2319. MAR00281
   ATP [cytosol] + H2O [cytosol] + nonadecylic acid [cytosol] → ADP [cytosol] + H+ [cytosol] + nonadecylic acid [extracellular] + Pi [cytosol]
   Genes: ABCA1 Closed in the default model.

2320. MAR00278
   nonadecylic acid [extracellular] → nonadecylic acid [cytosol]
   Genes: SLC27A6 or FABP3 or SLC27A1 or CD36 or SLC27A3 or FABP2 or FABP1 or FABP7 or FABP5 or SLC27A4 or FABP6 or FABP4 or FABP12 or FABP9

2321. MAR09786
   oleate [lysosome] → oleate [cytosol]

2322. MAR00265
   ATP [cytosol] + H2O [cytosol] + oleate [cytosol] → ADP [cytosol] + H+ [cytosol] + oleate [extracellular] + Pi [cytosol]
   Genes: ABCA1
   Evidence: PMID 16858612

2323. MAR00262
   oleate [extracellular] → oleate [cytosol]
   Genes: SLC27A6 or FABP3 or SLC27A1 or CD36 or SLC27A3 or FABP2 or FABP1 or FABP7 or FABP5 or SLC27A4 or FABP6 or FABP4 or FABP12 or FABP9
   Evidence: PMID 12883891, 12856180, 11023036, 1554704, 18021224, 4553030, 793184, 8725559, 8781017, 12739169 Closed in the default model.

2324. MAR08940, EC 6.2.1.-
   Na+ [extracellular] + oleate [extracellular] → Na+ [cytosol] + oleate [cytosol]
   Genes: SLC27A6 or SLC27A1 or SLC27A3 or SLC27A4 Closed in the default model.

2325. Uptake of Octadecenoate (MAR07156)
   ATP [cytosol] + CoA [cytosol] + oleate [extracellular] → AMP [cytosol] + oleoyl-CoA [cytosol] + PPi [cytosol]
   Genes: SLC27A4
   Evidence: PMID 10518211, 20086080, 12856180, 26635907 Closed in the default model.

2326. Fatty Acid Intracellular Transport (MAR01562)
   oleoyl-CoA [cytosol] ⇌ oleoyl-CoA [peroxisome]

2327. Postulated Transport Reaction (MAR02377), EC 2.3.1.86
   oleoyl-CoA [cytosol] ⇌ oleoyl-CoA [mitochondria]

2328. MAR09787
   omega-3-arachidonic acid [lysosome] → omega-3-arachidonic acid [cytosol]

2329. MAR00359
   ATP [cytosol] + H2O [cytosol] + omega-3-arachidonic acid [cytosol] → ADP [cytosol] + H+ [cytosol] + omega-3-arachidonic acid [extracellular] + Pi [cytosol]
   Genes: ABCA1 Closed in the default model.

2330. MAR00356
   omega-3-arachidonic acid [extracellular] → omega-3-arachidonic acid [cytosol]
   Genes: SLC27A6 or FABP3 or SLC27A1 or CD36 or SLC27A3 or FABP2 or FABP1 or FABP7 or FABP5 or SLC27A4 or FABP6 or FABP4 or FABP12 or FABP9

2331. MAR09788
   palmitate [lysosome] → palmitate [cytosol]

2332. MAR09789
   palmitolate [lysosome] → palmitolate [cytosol]

2333. MAR09790
   pentadecylic acid [lysosome] → pentadecylic acid [cytosol]

2334. MAR00215
   ATP [cytosol] + H2O [cytosol] + pentadecylic acid [cytosol] → ADP [cytosol] + H+ [cytosol] + pentadecylic acid [extracellular] + Pi [cytosol]
   Genes: ABCA1

2335. MAR00212
   pentadecylic acid [extracellular] → pentadecylic acid [cytosol]
   Genes: SLC27A6 or FABP3 or SLC27A1 or CD36 or SLC27A3 or FABP2 or FABP1 or FABP7 or FABP5 or SLC27A4 or FABP6 or FABP4 or FABP12 or FABP9 Closed in the default model.

2336. MAR09791
   physeteric acid [lysosome] → physeteric acid [cytosol]

2337. MAR00211
   ATP [cytosol] + H2O [cytosol] + physeteric acid [cytosol] → ADP [cytosol] + H+ [cytosol] + physeteric acid [extracellular] + Pi [cytosol]
   Genes: ABCA1

2338. MAR00208
   physeteric acid [extracellular] → physeteric acid [cytosol]
   Genes: SLC27A6 or FABP3 or SLC27A1 or CD36 or SLC27A3 or FABP2 or FABP1 or FABP7 or FABP5 or SLC27A4 or FABP6 or FABP4 or FABP12 or FABP9 Closed in the default model.

2339. MAR09792
   stearate [lysosome] → stearate [cytosol]

2340. MAR00253
   ATP [cytosol] + H2O [cytosol] + stearate [cytosol] → ADP [cytosol] + H+ [cytosol] + Pi [cytosol] + stearate [extracellular]
   Genes: ABCA1
   Evidence: PMID 16858612

2341. MAR00248
   stearate [extracellular] → stearate [cytosol]
   Genes: SLC27A6 or FABP3 or SLC27A1 or CD36 or SLC27A3 or FABP2 or FABP1 or FABP7 or FABP5 or SLC27A4 or FABP6 or FABP4 or FABP12 or FABP9
   Evidence: PMID 12883891, 12856180, 11023036, 1554704, 18021224, 4553030, 793184, 8725559, 8781017, 12739169 Closed in the default model.

2342. MAR08941, EC 6.2.1.-
   Na+ [extracellular] + stearate [extracellular] → Na+ [cytosol] + stearate [cytosol]
   Genes: SLC27A6 or SLC27A1 or SLC27A3 or SLC27A4 Closed in the default model.

2343. Uptake of Octadecanoate (N-C18:0) (MAR08983)
   ATP [cytosol] + CoA [cytosol] + stearate [extracellular] → AMP [cytosol] + PPi [cytosol] + stearoyl-CoA [cytosol]
   Evidence: PMID 10518211, 20086080, 12856180, 26635907 Closed in the default model.

2344. Fatty Acid Intracellular Transport (MAR01719), EC 2.4.99.7
   stearoyl-CoA [cytosol] → stearoyl-CoA [peroxisome] Closed in the default model.

2345. Transport of Stearoyl Coenzyme A from Cytosol to Peroxisomes (MAR06812)
   ATP [cytosol] + H2O [cytosol] + stearoyl-CoA [cytosol] → ADP [cytosol] + H+ [cytosol] + Pi [cytosol] + stearoyl-CoA [peroxisome]
   Genes: ABCD1 Closed in the default model.

2346. MAR09793
   stearidonic acid [lysosome] → stearidonic acid [cytosol]
   Genes: SLC27A5

2347. MAR00355
   ATP [cytosol] + H2O [cytosol] + stearidonic acid [cytosol] → ADP [cytosol] + H+ [cytosol] + Pi [cytosol] + stearidonic acid [extracellular]
   Genes: ABCA1

2348. MAR00352
   stearidonic acid [extracellular] → stearidonic acid [cytosol]
   Genes: SLC27A6 or FABP3 or SLC27A1 or CD36 or SLC27A3 or FABP2 or FABP1 or FABP7 or FABP5 or SLC27A4 or FABP6 or FABP4 or FABP12 or FABP9 Closed in the default model.

2349. MAR09794
   tricosanoic acid [lysosome] → tricosanoic acid [cytosol]

2350. MAR00329
   ATP [cytosol] + H2O [cytosol] + tricosanoic acid [cytosol] → ADP [cytosol] + H+ [cytosol] + Pi [cytosol] + tricosanoic acid [extracellular]
   Genes: ABCA1

2351. MAR00326
   tricosanoic acid [extracellular] → tricosanoic acid [cytosol]
   Genes: SLC27A6 or FABP3 or SLC27A1 or CD36 or SLC27A3 or FABP2 or FABP1 or FABP7 or FABP5 or SLC27A4 or FABP6 or FABP4 or FABP12 or FABP9 Closed in the default model.

2352. MAR09795
   tridecylic acid [lysosome] → tridecylic acid [cytosol]

2353. MAR00194
   ATP [cytosol] + H2O [cytosol] + tridecylic acid [cytosol] → ADP [cytosol] + H+ [cytosol] + Pi [cytosol] + tridecylic acid [extracellular]
   Genes: ABCA1

2354. MAR00191
   tridecylic acid [extracellular] → tridecylic acid [cytosol]
   Genes: SLC27A6 or FABP3 or SLC27A1 or CD36 or SLC27A3 or FABP2 or FABP1 or FABP7 or FABP5 or SLC27A4 or FABP6 or FABP4 or FABP12 or FABP9 Closed in the default model.

2355. MAR09796
   ximenic acid [lysosome] → ximenic acid [cytosol]

2356. MAR00347
   ATP [cytosol] + H2O [cytosol] + ximenic acid [cytosol] → ADP [cytosol] + H+ [cytosol] + Pi [cytosol] + ximenic acid [extracellular]
   Genes: ABCA1 Closed in the default model.

2357. MAR00344
   ximenic acid [extracellular] → ximenic acid [cytosol]
   Genes: SLC27A6 or FABP3 or SLC27A1 or CD36 or SLC27A3 or FABP2 or FABP1 or FABP7 or FABP5 or SLC27A4 or FABP6 or FABP4 or FABP12 or FABP9

2358. MAR00731
   ceramide pool [cytosol] → ceramide pool [Golgi apparatus]
   Genes: CERT1

2359. MAR00732
   CoA [cytosol] ⇌ CoA [Golgi apparatus]

2360. MAR00918
   UDP-galactose [cytosol] + UMP [Golgi apparatus] ⇌ UDP-galactose [Golgi apparatus] + UMP [cytosol]
   Genes: SLC35A3 or SLC35D2 or SLC35B4 or SLC35D2-HSD17B3

2361. MAR07715
   UMP [cytosol] → UMP [lysosome] Closed in the default model.

2362. MAR07204
   UDP-glucuronate [cytosol] + UMP [Golgi apparatus] ⇌ UDP-glucuronate [Golgi apparatus] + UMP [cytosol]

2363. MAR07433
   UDP-N-acetyl-D-galactosamine [cytosol] + UMP [Golgi apparatus] ⇌ UDP-N-acetyl-D-galactosamine [Golgi apparatus] + UMP [cytosol]
   Genes: SLC35A2

2364. MAR07434
   UDP-N-acetylglucosamine [cytosol] + UMP [Golgi apparatus] ⇌ UDP-N-acetylglucosamine [Golgi apparatus] + UMP [cytosol]
   Genes: SLC35D2 or SLC35D2-HSD17B3

2365. MAR04879
   UDP-glucose [cytosol] + UMP [endoplasmic reticulum] ⇌ UDP-glucose [endoplasmic reticulum] + UMP [cytosol]
   Evidence: PMID 9759482

2366. MAR04880
   UDP-glucuronate [cytosol] + UMP [endoplasmic reticulum] ⇌ UDP-glucuronate [endoplasmic reticulum] + UMP [cytosol]
   Genes: SLC35D1
   Evidence: PMID 9759482

2367. MAR08859
   UMP [cytosol] → UMP [endoplasmic reticulum] Closed in the default model.

2368. MAR04881
   UDP-N-acetylglucosamine [cytosol] + UMP [endoplasmic reticulum] → UDP-N-acetylglucosamine [endoplasmic reticulum] + UMP [cytosol]
   Genes: SLC35D2 or SLC35D2-HSD17B3
   Evidence: PMID 12759756, 17466261, 9759482

2369. MAR06385
   UDP-galactose [cytosol] + UMP [endoplasmic reticulum] → UDP-galactose [endoplasmic reticulum] + UMP [cytosol]
   Genes: SLC35A2
   Evidence: PMID 12759756

2370. MAR04892
   H2O [cytosol] ⇌ H2O [Golgi apparatus]

2371. MAR04955
   disialyl-T antigen [Golgi apparatus] → disialyl-T antigen [cytosol] Closed in the default model.

2372. MAR07173
   disialyl-T antigen [cytosol] → disialyl-T antigen [extracellular] Closed in the default model.

2373. MAR07201
   Xyl-L-Ser-[protein] [endoplasmic reticulum] → Xyl-L-Ser-[protein] [Golgi apparatus]

2374. MAR07431
   [protein]-L-serine [cytosol] → [protein]-L-serine [Golgi apparatus] Closed in the default model.

2375. MAR07437
   sialyl-Tn antigen [Golgi apparatus] → sialyl-Tn antigen [cytosol] Closed in the default model.

2376. MAR07184
   sialyl-Tn antigen [cytosol] → sialyl-Tn antigen [extracellular] Closed in the default model.

2377. MAR07693
   CMP [Golgi apparatus] + CMP-N-acetylneuraminate [cytosol] ⇌ CMP [cytosol] + CMP-N-acetylneuraminate [Golgi apparatus]
   Genes: SLC35A1

2378. MAR07740
   PAPS [cytosol] ⇌ PAPS [Golgi apparatus]
   Genes: SLC35B2

2379. MAR07743
   GDP [cytosol] + H+ [cytosol] ⇌ GDP [Golgi apparatus] + H+ [Golgi apparatus]
   Genes: KPNA6 or XPO7 or XPO6

2380. MAR07793
   H+ [cytosol] ⇌ H+ [Golgi apparatus]

2381. MAR08084
   cGMP [cytosol] → cGMP [Golgi apparatus] Closed in the default model.

2382. MAR08086
   cAMP [cytosol] → cAMP [Golgi apparatus] Closed in the default model.

2383. MAR08153
   gal-glcnac-gal-globoside [cytosol] → gal-glcnac-gal-globoside [Golgi apparatus] Closed in the default model.

2384. MAR08157
   sialyl(1,3)-sialyl(2,6)-galactosylgloboside [cytosol] → sialyl(1,3)-sialyl(2,6)-galactosylgloboside [Golgi apparatus] Closed in the default model.

2385. MAR08160
   sialyl(2,3)-sialyl(2,6)-galactosylgloboside [cytosol] → sialyl(2,3)-sialyl(2,6)-galactosylgloboside [Golgi apparatus] Closed in the default model.

2386. MAR08163
   disialylgalactosylgloboside [cytosol] → disialylgalactosylgloboside [Golgi apparatus] Closed in the default model.

2387. MAR08195
   beta-GalNAc-globoside [cytosol] → beta-GalNAc-globoside [Golgi apparatus] Closed in the default model.

2388. MAR08199
   alpha-GalNAc-globoside [cytosol] → alpha-GalNAc-globoside [Golgi apparatus] Closed in the default model.

2389. MAR08205
   D-galactosyl-N-acylsphingosine [cytosol] ⇌ D-galactosyl-N-acylsphingosine [Golgi apparatus]

2390. MAR08207
   sulfatide galactocerebroside [cytosol] ⇌ sulfatide galactocerebroside [Golgi apparatus]

2391. MAR08213
   digalactosylceramidesulfate [cytosol] → digalactosylceramidesulfate [Golgi apparatus] Closed in the default model.

2392. MAR08215
   digalactosylceramide [cytosol] → digalactosylceramide [Golgi apparatus] Closed in the default model.

2393. MAR08222
   fucosyl-galactosylgloboside [cytosol] → fucosyl-galactosylgloboside [Golgi apparatus] Closed in the default model.

2394. MAR08230
   9-O-acetylated-GD3 [cytosol] ⇌ 9-O-acetylated-GD3 [Golgi apparatus]

2395. MAR08232
   9-O-acetylated-GT3 [cytosol] ⇌ 9-O-acetylated-GT3 [Golgi apparatus]

2396. MAR08241
   SM pool [cytosol] ⇌ SM pool [Golgi apparatus]

2397. Vesicle Transport of Sphingomyelin from Golgi to Extracellular (MAR12084)
   SM pool [Golgi apparatus] → SM pool [extracellular] Closed in the default model.

2398. Endocytosis of Sphingomyelin (MAR12085)
   ATP [lysosome] + H2O [lysosome] + SM pool [extracellular] → ADP [lysosome] + H+ [lysosome] + Pi [lysosome] + SM pool [lysosome] Closed in the default model.

2399. MAR08252
   galgalgalthcrm heparan sulfate [cytosol] → galgalgalthcrm heparan sulfate [Golgi apparatus] Closed in the default model.

2400. MAR08265
   fucacgalfucgalacglcgalgluside heparan sulfate [cytosol] → fucacgalfucgalacglcgalgluside heparan sulfate [Golgi apparatus] Closed in the default model.

2401. MAR08269
   fucgalfucgalacglcgalgluside heparan sulfate [cytosol] → fucgalfucgalacglcgalgluside heparan sulfate [Golgi apparatus] Closed in the default model.

2402. MAR08272
   glycolipid [cytosol] → glycolipid [Golgi apparatus] Closed in the default model.

2403. MAR08282
   galfuc12gal14acglcgalgluside heparan sulfate [cytosol] → galfuc12gal14acglcgalgluside heparan sulfate [Golgi apparatus] Closed in the default model.

2404. MAR08289
   type III A glycolipid [cytosol] → type III A glycolipid [Golgi apparatus] Closed in the default model.

2405. MAR08296
   type IIIAb [cytosol] → type IIIAb [Golgi apparatus] Closed in the default model.

2406. MAR08299
   galfucgalacglcgal14acglcgalgluside heparan sulfate [cytosol] → galfucgalacglcgal14acglcgalgluside heparan sulfate [Golgi apparatus] Closed in the default model.

2407. Blood Group Intracellular Transport (MAR01340), EC 3.2.1.23
   galfucgalacglcgal14acglcgalgluside heparan sulfate [Golgi apparatus] → G00083 [cytosol] Closed in the default model.

2408. MAR09646
   G00083 [cytosol] → G00083 [extracellular] Closed in the default model.

2409. MAR08303
   galgalfucfucgalacglcgalacglcgal14acglcgalgluside heparan sulfate [cytosol] → galgalfucfucgalacglcgalacglcgal14acglcgalgluside heparan sulfate [Golgi apparatus] Closed in the default model.

2410. MAR08310
   fucfucfucgalacglc13galacglcgal14acglcgalgluside heparan sulfate [cytosol] ⇌ fucfucfucgalacglc13galacglcgal14acglcgalgluside heparan sulfate [Golgi apparatus]

2411. MAR08312
   fucfuc132galacglcgal14acglcgalgluside heparan sulfate [cytosol] → fucfuc132galacglcgal14acglcgalgluside heparan sulfate [Golgi apparatus] Closed in the default model.

2412. MAR08314
   fucfucfucgalacglcgal14acglcgalgluside heparan sulfate [cytosol] → fucfucfucgalacglcgal14acglcgalgluside heparan sulfate [Golgi apparatus] Closed in the default model.

2413. MAR08320
   IV3Neu5Ac,III4Fuc-Lc4Cer [cytosol] → IV3Neu5Ac,III4Fuc-Lc4Cer [Golgi apparatus] Closed in the default model.

2414. MAR08323
   lacto-N-fucopentaosyl-III-ceramide [cytosol] → lacto-N-fucopentaosyl-III-ceramide [Golgi apparatus] Closed in the default model.

2415. MAR08328
   3,8-LD1 [cytosol] → 3,8-LD1 [Golgi apparatus] Closed in the default model.

2416. MAR08335
   III3Fuc-nLc6Cer [cytosol] → III3Fuc-nLc6Cer [Golgi apparatus] Closed in the default model.

2417. MAR08338
   VI3NeuAc-nLc6Cer [cytosol] → VI3NeuAc-nLc6Cer [Golgi apparatus] Closed in the default model.